# Butanoate metabolism - Streptococcus salivarius NCTC 8618
KEGG pathway strs00650
Organism: Streptococcus salivarius NCTC 8618 (Prokaryotes > Bacteria > Bacilli > Streptococcus)
Derived from the reference map by orthology, which does not show that the pathway is active here.
Class: Metabolism > Carbohydrate metabolism

Reactions:
  Acetoacetyl-CoA + Acetyl-CoA => (S)-3-Hydroxy-3-methylglutaryl-CoA. (S)-3-Hydroxy-3-methylglutaryl-CoA + CoA <=> Acetyl-CoA + H2O + Acetoacetyl-CoA (R01978, EC 2.3.3.10). Catalysed by hydroxymethylglutaryl-CoA synthase: SSAL8618_03040.
  Pyruvate => Acetyl-CoA. Acetyl-CoA + Formate <=> CoA + Pyruvate (R00212, EC 2.3.1.54). Catalysed by formate C-acetyltransferase: SSAL8618_08515.
  Pyruvate => (S)-2-Acetolactate. (S)-2-Acetolactate + CO2 <=> 2 Pyruvate (R00226, EC 2.2.1.6). Catalysed by acetolactate synthase I/II/III large subunit: SSAL8618_05735, SSAL8618_09570; acetolactate synthase I/III small subunit: SSAL8618_09565.
  (S)-2-Acetolactate => (R)-Acetoin. (S)-2-Acetolactate <=> (R)-Acetoin + CO2 (R02948, EC 4.1.1.5). Catalysed by acetolactate decarboxylase: SSAL8618_05730.
  (R)-Acetoin <=> (R,R)-Butane-2,3-diol. (R,R)-Butane-2,3-diol + NAD+ <=> (R)-Acetoin + NADH + H+ (R02946, EC 1.1.1.4). Catalysed by (R,R)-butanediol dehydrogenase / meso-butanediol dehydrogenase / diacetyl reductase: SSAL8618_08295; meso-butanediol dehydrogenase / (S,S)-butanediol dehydrogenase / diacetyl reductase: SSAL8618_05755.
  Diacetyl => (R)-Acetoin. (R)-Acetoin + NAD+ <=> Diacetyl + NADH + H+ (R02855, EC 1.1.1.303). Catalysed by (R,R)-butanediol dehydrogenase / meso-butanediol dehydrogenase / diacetyl reductase: SSAL8618_08295; meso-butanediol dehydrogenase / (S,S)-butanediol dehydrogenase / diacetyl reductase: SSAL8618_05755.
  Diacetyl => (S)-Acetoin. Diacetyl + NADH + H+ <=> (S)-Acetoin + NAD+ (R09078, EC 1.1.1.304). Catalysed by meso-butanediol dehydrogenase / (S,S)-butanediol dehydrogenase / diacetyl reductase: SSAL8618_05755.
  (S)-Acetoin <=> (S,S)-Butane-2,3-diol. (S,S)-Butane-2,3-diol + NAD+ <=> (S)-Acetoin + NADH + H+ (R03707, EC 1.1.1.76). Catalysed by meso-butanediol dehydrogenase / (S,S)-butanediol dehydrogenase / diacetyl reductase: SSAL8618_05755.
  Butanal => Butanoyl-CoA. Butanal + CoA + NAD+ <=> Butanoyl-CoA + NADH + H+ (R01172, EC 1.2.1.10). Catalysed by acetaldehyde dehydrogenase / alcohol dehydrogenase: SSAL8618_09610.
  meso-2,3-Butanediol <=> (S)-Acetoin. meso-2,3-Butanediol + NAD+ <=> (S)-Acetoin + NADH + H+ (R10504, EC 1.1.1.-). Catalysed by (R,R)-butanediol dehydrogenase / meso-butanediol dehydrogenase / diacetyl reductase: SSAL8618_08295.
  meso-2,3-Butanediol <=> (R)-Acetoin. meso-2,3-Butanediol + NAD+ <=> (R)-Acetoin + NADH + H+ (R10505, EC 1.1.1.-). Catalysed by meso-butanediol dehydrogenase / (S,S)-butanediol dehydrogenase / diacetyl reductase: SSAL8618_05755.
